AGORA 1.03 Vibrio mimicus MB-451: Vitamin B12 metabolism
Organism: Vibrio mimicus MB-451
19 reactions and 16 genes.

reaction | equation | compartment | EC | gene rule | PMID
Cobinamide adenyltransferase | ATP + Cobinamide + proton <-> Adenosyl cobinamide + triphosphate(5-) | cytosol | 2.5.1.17 | g.2920.peg.58 or g.2920.peg.2684 | -
Adenosyl cobinamide kinase | Adenosyl cobinamide + ATP -> Adenosyl cobinamide phosphate + ADP + proton | cytosol | 2.7.1.156 | g.2920.peg.88 | -
Adenosyl cobinamide phosphate guanyltransferase | Adenosyl cobinamide phosphate + GTP + proton -> Adenosine-GDP-cobinamide + Diphosphate | cytosol | 2.7.7.62 | 675806.3.peg.1445 | -
Adenosylcobalamin 5-phosphate synthase | Adenosine-GDP-cobinamide + N1-(alpha-D-ribosyl)-5,6-dimethylbenzimidazole -> Adenosylcobalamin + GMP + proton | cytosol | 2.7.8.26 | 675806.3.peg.1446 | -
Adenosyl cobinamide kinase (GTP) | Adenosyl cobinamide + GTP -> Adenosyl cobinamide phosphate + GDP + proton | cytosol | - | g.2920.peg.88 | -
precorrin-8X methylmutase | cobalt-precorrin 8 <-> Cobyrinate | cytosol | 5.4.99.60 | g.2920.peg.3398 | -
Oxygen Independent coproporphyrinogen-III oxidase | 2 S-Adenosyl-L-methionine + Coproporphyrinogen III -> 2 carbon dioxide + 2 5-Deoxyadenosine + 2 L-methionine + Protoporphyrinogen IX | cytosol | 1.3.98.3, 1.3.99.22 | g.2920.peg.1273 | -
protoporphyrinogen oxidase (anaerobic) | 3 Fumarate + Protoporphyrinogen IX -> Protoporphyrin + 3 Succinate | cytosol | 1.3.3.4 | g.2920.peg.1887 | -
cob(II)yrinic acid a,c-diamide reductase | 2 Cob(II)yrinate a,c diamide + Nicotinamide adenine dinucleotide - reduced -> 2 Cob(I)yrinate a,c diamide + proton + Nicotinamide adenine dinucleotide | cytosol | - | 675806.3.peg.1668 or 675806.3.peg.2819 | -
cob(I)yrinic acid a,c-diamide adenosyltransferase | ATP + Cob(I)yrinate a,c diamide + proton -> Adenosyl cobyrinate diamide + triphosphate(5-) | cytosol | 2.5.1.17 | 675806.3.peg.1668 or 675806.3.peg.2819 | -
adenosylcobyric acid synthase (glutamine-hydrolysing) | Adenosyl cobyrinate diamide + 4 ATP + 4 L-glutamine + 4 Water -> adenosyl-cobyric acid + 4 ADP + 4 L-glutamate(1-) + 4 proton + 4 hydrogenphosphate | cytosol | 6.3.5.10 | 675806.3.peg.3735 | -
adenosylcobinamide-phosphate synthase | adenosyl-cobyric acid + 1-Aminopropan-2-ol + ATP -> Adenosyl cobinamide + ADP + proton + hydrogenphosphate | cytosol | 6.3.1.10 | g.2920.peg.2454 | -
adenosylcobinamide-phosphate synthase | adenosyl-cobyric acid + D-1-Aminopropan-2-ol O-phosphate + ATP -> Adenosyl cobinamide phosphate + ADP + proton + hydrogenphosphate | cytosol | 6.3.1.10 | 675806.3.peg.364 | -
precorrin-8X methylmutase | proton + Precorrin 8 -> Hydrogenobyrinate | cytosol | 5.4.99.61 | g.2920.peg.3398 | -
alpha-ribazole 5-phosphate phosphatase | N1-(5-Phospho-alpha-D-ribosyl)-5,6-dimethylbenzimidazole + Water -> hydrogenphosphate + N1-(alpha-D-ribosyl)-5,6-dimethylbenzimidazole | cytosol | 3.1.3.73 | g.2920.peg.206 | -
S adenosyl L methionine uroporphyrinogen III C methyltransferase | S-Adenosyl-L-methionine + Uroporphyrinogen III <-> S-Adenosyl-L-homocysteine + proton + Precorrin 1 | cytosol | - | g.2920.peg.790 | -
S adenosyl L methionine precorrin 1 C methyltransferase | S-Adenosyl-L-methionine + Precorrin 1 <-> S-Adenosyl-L-homocysteine + dihydrosirohydrochlorin | cytosol | - | g.2920.peg.790 | -
sirohydrochlorin dehydrogenase (NAD) | dihydrosirohydrochlorin + Nicotinamide adenine dinucleotide -> proton + Nicotinamide adenine dinucleotide - reduced + sirohydrochlorin | cytosol | 1.3.1.76 | unknown gene | -
sirohydrochlorin ferrochelatase | Fe2+ + sirohydrochlorin -> 3 proton + Siroheme | cytosol | 4.99.1.4 | g.2920.peg.849 | -

Genes: 675806.3.peg.1445, g.2920.peg.2454, 675806.3.peg.364, 675806.3.peg.3735, g.2920.peg.88, 675806.3.peg.1446, g.2920.peg.58, g.2920.peg.2684, g.2920.peg.3398, g.2920.peg.1273, 675806.3.peg.1668, 675806.3.peg.2819, g.2920.peg.790, g.2920.peg.1887, g.2920.peg.206, g.2920.peg.849